clo.ace.001 (qks1lver/mass): Purine metabolism
Organism: Clostridium acetobutylicum ATCC 824
37 reactions and 21 genes.

1. adenylate kinase, EC 2.7.4.3
   ATP + 0.56 H+ + AMP => 2 ADP  (cytoplasm)
   Genes: CAC3112

2. adenine phosphoribosyltransferase|hypoxanthine phosphoribosyltransferase, EC 2.4.2.7, 2.4.2.8
   0.39 H+ + Diphosphate + AMP <=> 5-Phospho-alpha-D-ribose 1-diphosphate + Adenine  (cytoplasm)
   Genes: CAC2275|CAC3203

3. hypoxanthine phosphoribosyltransferase, EC 2.4.2.8
   0.37 H+ + Diphosphate + IMP <=> 5-Phospho-alpha-D-ribose 1-diphosphate + Hypoxanthine  (cytoplasm)
   Genes: CAC3203

4. adenine phosphoribosyltransferase|hypoxanthine phosphoribosyltransferase|xanthine phosphoribosyltransferase, EC 2.4.2.7, 2.4.2.8, 2.4.2.22
   5-Phospho-alpha-D-ribose 1-diphosphate + Guanine => 0.37 H+ + Diphosphate + GMP  (cytoplasm)
   Genes: CAC2275|CAC3203

5. guanylate kinase, EC 2.7.4.8
   ATP + 0.57 H+ + GMP <=> ADP + GDP  (cytoplasm)
   Genes: CAC1718

6. GMP reductase, EC 1.7.1.7
   1.98 H+ + NADPH + GMP => NH3 + IMP + NADP+  (cytoplasm)
   Genes: CAC3471

7. IMP cyclohydrolase, EC 3.5.4.10
   0.14 H+ + 1-(5'-Phosphoribosyl)-5-formamido-4-imidazolecarboxamide <=> H2O + IMP  (cytoplasm)
   Genes: CAC1395

8. IMP dehydrogenase, EC 1.1.1.205
   H2O + IMP + NAD+ => H+ + Xanthosine 5'-phosphate + NADH  (cytoplasm)
   Genes: CAC2701

9. hypoxanthine phosphoribosyltransferase|xanthine phosphoribosyltransferase, EC 2.4.2.8, 2.4.2.22
   5-Phospho-alpha-D-ribose 1-diphosphate + Xanthine => 0.28 H+ + Diphosphate + Xanthosine 5'-phosphate  (cytoplasm)
   Genes: CAC3203

10. purine-nucleoside phosphorylase|guanosine phosphorylase, EC 2.4.2.1, 2.4.2.15
   Orthophosphate + Inosine <=> 0.33 H+ + alpha-D-Ribose 1-phosphate + Hypoxanthine  (cytoplasm)
   Genes: CAC2064

11. purine-nucleoside phosphorylase|thymidine phosphorylase, EC 2.4.2.1, 2.4.2.4
   Orthophosphate + Deoxyinosine <=> 0.26 H+ + 2-Deoxy-D-ribose 1-phosphate + Hypoxanthine  (cytoplasm)
   Genes: CAC2064

12. purine-nucleoside phosphorylase|thymidine phosphorylase, EC 2.4.2.1, 2.4.2.4
   Orthophosphate + Deoxyguanosine <=> 0.26 H+ + 2-Deoxy-D-ribose 1-phosphate + Guanine  (cytoplasm)
   Genes: CAC2064

13. purine-nucleoside phosphorylase|thymidine phosphorylase, EC 2.4.2.1, 2.4.2.4
   Orthophosphate + Deoxyadenosine <=> 0.25 H+ + Adenine + 2-Deoxy-D-ribose 1-phosphate  (cytoplasm)
   Genes: CAC2064

14. adenine deaminase, EC 3.5.4.2
   0.95 H+ + H2O + Adenine => NH3 + Hypoxanthine  (cytoplasm)
   Genes: CAC0887

15. purine-nucleoside phosphorylase, EC 2.4.2.1
   0.32 H+ + Adenine + alpha-D-Ribose 1-phosphate <=> Orthophosphate + Adenosine  (cytoplasm)
   Genes: CAC2064

16. adenosine deaminase, EC 3.5.4.4
   0.96 H+ + H2O + Adenosine => NH3 + Inosine  (cytoplasm)
   Genes: CAC3005

17. guanine deaminase, EC 3.5.4.3
   0.89 H+ + H2O + Guanine => NH3 + Xanthine  (cytoplasm)
   Genes: CAC0282

18. pyruvate kinase, EC 2.7.1.40
   0.91 H+ + GDP + Phosphoenolpyruvate => Pyruvate + GTP  (cytoplasm)
   Genes: CAC0518|CAC1036

19. ribonucleoside-triphosphate reductase, EC 1.17.4.2
   ATP + Thioredoxin => H2O + Thioredoxin disulfide + dATP  (cytoplasm)
   Genes: CAC0480|CAC1209

20. ribonucleoside-diphosphate reductase, EC 1.17.4.1
   ADP + Thioredoxin => H2O + Thioredoxin disulfide + dADP  (cytoplasm)
   Genes: CAC1047|CAC3276|CAC3277

21. pyruvate kinase, EC 2.7.1.40
   0.9 H+ + Phosphoenolpyruvate + dADP => Pyruvate + dATP  (cytoplasm)
   Genes: CAC0518|CAC1036

22. adenylate kinase|(deoxy)adenylate kinase, EC 2.7.4.3, 2.7.4.11
   ATP + 0.56 H+ + dAMP <=> ADP + dADP  (cytoplasm)
   Genes: CAC3112

23. ribonucleoside-diphosphate reductase, EC 1.17.4.1
   GDP + Thioredoxin => H2O + Thioredoxin disulfide + dGDP  (cytoplasm)
   Genes: CAC1047|CAC3276|CAC3277

24. pyruvate kinase, EC 2.7.1.40
   0.91 H+ + Phosphoenolpyruvate + dGDP => Pyruvate + dGTP  (cytoplasm)
   Genes: CAC0518|CAC1036

25. guanylate kinase|T2-induced deoxynucleotide kinase, EC 2.7.4.8, 2.7.4.12
   ATP + 0.57 H+ + dGMP <=> ADP + dGDP  (cytoplasm)
   Genes: CAC1718

26. ribonucleoside-triphosphate reductase, EC 1.17.4.2
   GTP + Thioredoxin => H2O + Thioredoxin disulfide + dGTP  (cytoplasm)
   Genes: CAC0480|CAC1209

27. phosphoribosylamine---glycine ligase, EC 6.3.4.13
   ATP + 0.47 H+ + Glycine + 5-Phosphoribosylamine <=> ADP + Orthophosphate + 5'-Phosphoribosylglycinamide  (cytoplasm)
   Genes: CAC1396

28. phosphoribosylaminoimidazole carboxylase, EC 4.1.1.21
   1.01 H+ + 1-(5-Phospho-D-ribosyl)-5-amino-4-imidazolecarboxylate <=> CO2 + Aminoimidazole ribotide  (cytoplasm)
   Genes: CAC1390

29. phosphoribosylformylglycinamidine cyclo-ligase, EC 6.3.3.1
   ATP + 2-(Formamido)-N1-(5'-phosphoribosyl)acetamidine <=> ADP + Orthophosphate + 0.52 H+ + Aminoimidazole ribotide  (cytoplasm)
   Genes: CAC1393

30. phosphoribosylformylglycinamidine synthase, EC 6.3.5.3
   ATP + H2O + L-Glutamine + 5'-Phosphoribosyl-N-formylglycinamide <=> ADP + Orthophosphate + 1.54 H+ + L-Glutamate + 2-(Formamido)-N1-(5'-phosphoribosyl)acetamidine  (cytoplasm)
   Genes: CAC1655

31. phosphoribosylaminoimidazolesuccinocarboxamide synthase, EC 6.3.2.6
   ATP + L-Aspartate + 1-(5-Phospho-D-ribosyl)-5-amino-4-imidazolecarboxylate <=> ADP + Orthophosphate + 1.35 H+ + 1-(5-Phosphoribosyl)-4-(N-succinocarboxamide)-5-aminoimidazole + 1-(5'-Phosphoribosyl)-5-amino-4-(N-succinocarboxamide)-imidazole  (cytoplasm)
   Genes: CAC1391

32. adenylosuccinate lyase, EC 4.3.2.2
   1.84 H+ + 1-(5-Phosphoribosyl)-4-(N-succinocarboxamide)-5-aminoimidazole + 1-(5'-Phosphoribosyl)-5-amino-4-(N-succinocarboxamide)-imidazole <=> Fumarate + 1-(5'-Phosphoribosyl)-5-amino-4-imidazolecarboxamide  (cytoplasm)
   Genes: CAC1821

33. deoxyguanosine kinase, EC 2.7.1.113
   ATP + Deoxyguanosine <=> ADP + 0.84 H+ + dGMP  (cytoplasm)
   Genes: Unassigned

34. 5'-nucleotidase, EC 3.1.3.5
   0.32 H+ + H2O + dGMP => Orthophosphate + Deoxyguanosine  (cytoplasm)
   Genes: Unassigned

35. 5'-nucleotidase, EC 3.1.3.5
   0.32 H+ + H2O + dAMP => Orthophosphate + Deoxyadenosine  (cytoplasm)
   Genes: Unassigned

36. deoxyadenosine kinase, EC 2.7.1.76
   ATP + Deoxyadenosine => ADP + 0.85 H+ + dAMP  (cytoplasm)
   Genes: Unassigned

37. adenosine deaminase, EC 3.5.4.4
   0.96 H+ + H2O + Deoxyadenosine <=> NH3 + Deoxyinosine  (cytoplasm)
   Genes: CAC3005